# Cardiolipin Biosynthesis CL(16:0/18:3(9Z,12Z,15Z)/20:0/20:4(8Z,11Z,14Z,17Z)) (SMP0098605, PW099628)

Organism: Drosophila melanogaster
Category: Metabolic

## Description
Cardiolipin (CL) is an important component of the inner mitochondrial membrane where it constitutes about 20% of the total lipid composition. It is essential for the optimal function of numerous enzymes that are involved in mitochondrial energy metabolism (Wikipedia). Cardiolipin biosynthesis occurs mainly in the mitochondria, but there also exists an alternative synthesis route for CDP-diacylglycerol that takes place in the endoplasmic reticulum. This second route may supplement this pathway. All membrane-localized enzymes are coloured dark green in the image. First, dihydroxyacetone phosphate (or glycerone phosphate) from glycolysis is used by the cytosolic enzyme glycerol-3-phosphate dehydrogenase [NAD(+)] to synthesize sn-glycerol 3-phosphate. Second, the mitochondrial outer membrane enzyme glycerol-3-phosphate acyltransferase esterifies an acyl-group to the sn-1 position of sn-glycerol 3-phosphate to form 1-acyl-sn-glycerol 3-phosphate (lysophosphatidic acid or LPA). Third, the enzyme 1-acyl-sn-glycerol-3-phosphate acyltransferase converts LPA into phosphatidic acid (PA or 1,2-diacyl-sn-glycerol 3-phosphate) by esterifying an acyl-group to the sn-2 position of the glycerol backbone. PA is then transferred to the inner mitochondrial membrane to continue cardiolipin synthesis. Fourth, magnesium-dependent phosphatidate cytidylyltransferase catalyzes the conversion of PA into CDP-diacylglycerol. Fifth, CDP-diacylglycerol--glycerol-3-phosphate 3-phosphatidyltransferase synthesizes phosphatidylglycerophosphate (PGP). Sixth, phosphatidylglycerophosphatase and protein-tyrosine phosphatase dephosphorylates PGP to form phosphatidylglycerol (PG). Last, cardiolipin synthase catalyzes the synthesis of cardiolipin by transferring a phosphatidyl group from a second CDP-diacylglycerol to PG. It requires a divalent metal cation cofactor.

## Reactions
1. NADH + Dihydroxyacetone phosphate + Hydrogen Ion => NAD + Glycerol 3-phosphate; catalysed by Glycerol-3-phosphate dehydrogenase [NAD(+)], cytoplasmic (Gpdh)
2. Palmityl-CoA + Glycerol 3-phosphate => Coenzyme A + LPA(16:0/0:0); catalysed by BcDNA.GH07066 (mino)
3. alpha-Linolenoyl-CoA + LPA(16:0/0:0) => Coenzyme A + PA(16:0/18:3(9Z,12Z,15Z)); catalysed by 1-acyl-sn-glycerol-3-phosphate acyltransferase (Agpat1)
4. Transport: PA(16:0/18:3(9Z,12Z,15Z)) [Mitochondrial Outer Membrane] => PA(16:0/18:3(9Z,12Z,15Z)) [Mitochondrial Inner Membrane]
5. PA(16:0/18:3(9Z,12Z,15Z)) + Cytidine triphosphate => CDP-DG(16:0/18:3(9Z,12Z,15Z)) + Pyrophosphate; catalysed by Phosphatidate cytidylyltransferase (CdsA-RA); EC 2.7.7.41
6. CDP-DG(16:0/18:3(9Z,12Z,15Z)) + Glycerol 3-phosphate => Cytidine monophosphate + PGP(16:0/18:3(9Z,12Z,15Z)); catalysed by CDP-diacylglycerol--glycerol-3-phosphate 3-phosphatidyltransferase (PL D); EC 2.7.8.5
7. Water + PGP(16:0/18:3(9Z,12Z,15Z)) => PG(16:0/18:3(9Z,12Z,15Z)) + Phosphate; catalysed by Phosphatidylglycerophosphatase and protein-tyrosine phosphatase 1 (PTPMT1)
8. PG(16:0/18:3(9Z,12Z,15Z)) + CDP-DG(20:0/20:4(8Z,11Z,14Z,17Z)) => CL(16:0/18:3(9Z,12Z,15Z)/20:0/20:4(8Z,11Z,14Z,17Z)) + Cytidine monophosphate; catalysed by Probable cardiolipin synthase (CMP-forming) (CLS)

## Linked pathways
Glycolysis via Dihydroxyacetone phosphate

## Proteins
Phosphatidate cytidylyltransferase (CdsA-RA, B6IDT4); BcDNA.GH07066 (mino, Q9Y137); 1-acyl-sn-glycerol-3-phosphate acyltransferase (Agpat1, Q9VYJ4); Glycerol-3-phosphate dehydrogenase [NAD(+)], cytoplasmic (Gpdh, Q9VML0); CDP-diacylglycerol--glycerol-3-phosphate 3-phosphatidyltransferase (PL D, Q9VE36); Phosphatidylglycerophosphatase and protein-tyrosine phosphatase 1 (PTPMT1, Q9VCI6); Probable cardiolipin synthase (CMP-forming) (CLS, Q9VBN4)

## Metabolites
CDP-DG(16:0/18:3(9Z,12Z,15Z)); CDP-DG(20:0/20:4(8Z,11Z,14Z,17Z)); CL(16:0/18:3(9Z,12Z,15Z)/20:0/20:4(8Z,11Z,14Z,17Z)); Coenzyme A; Cytidine monophosphate; Cytidine triphosphate; Dihydroxyacetone phosphate; Glycerol 3-phosphate; Hydrogen Ion; LPA(16:0/0:0); NAD; NADH; PA(16:0/18:3(9Z,12Z,15Z)); PG(16:0/18:3(9Z,12Z,15Z)); PGP(16:0/18:3(9Z,12Z,15Z)); Palmityl-CoA; Phosphate; Pyrophosphate; Water; alpha-Linolenoyl-CoA